One subsystem of EMBL GEMs Staphylococcus saprophyticus subsp saprophyticus ATCC 15305, a genome-scale metabolic model of Staphylococcus saprophyticus subsp saprophyticus ATCC 15305: 3 reactions and 1 gene.
The model file names no subsystems; reactions are grouped by the subsystem or pathway that their identifiers have in BiGG, VMH, KEGG or MetaCyc, so a group may be only a fragment of its pathway.

1. Mannase
   H2O + Mannotetraose → D-Mannose + Mannotriose (beta-1,4)  (cytosol)
   Genes: WP_077461020.1

2. Mannase
   H2O + Mannotriose (beta-1,4) → D-Mannose + Mannobiose (beta-1,4)  (cytosol)
   Genes: WP_077461020.1

3. Mannase
   H2O + Mannobiose (beta-1,4) → 2 D-Mannose  (cytosol)
   Genes: WP_077461020.1

Subsystem: Mannan Metabolism